# Degradation of aromatic compounds - Lentilactobacillus buchneri subsp. silagei CD034
KEGG pathway lbn01220
Organism: Lentilactobacillus buchneri subsp. silagei CD034 (Prokaryotes > Bacteria > Bacilli > Lentilactobacillus)
Genes are placed on KEGG's reference pathway by orthology. The organism may not use every step.
Class: Pathway map

Microorganisms are known to be capable of degrading diverse chemical substances including man-made chemicals in the environment that are mostly aromatic compounds. This diagram illustrates combination patterns of reaction modules for biodegradation of aromatic compounds, consisting of three main types of ring dihydroxylation modules, followed by meta- or ortho-cleavage modules, together with an optional preprocessing module for converting methyl group to carboxyl group on the aromatic ring.

## Reactions
  2-Hydroxymuconate <=> gamma-Oxalocrotonate (R03966, EC 5.3.2.6). Catalysed by 4-oxalocrotonate tautomerase: xylH (LBUCD034_1196).
  Acetaldehyde => Acetyl-CoA. Acetaldehyde + CoA + NAD+ <=> Acetyl-CoA + NADH + H+ (R00228, EC 1.2.1.10). Catalysed by acetaldehyde dehydrogenase / alcohol dehydrogenase: adhE (LBUCD034_2244).
  2-Hydroxy-5-methyl-cis,cis-muconate <=> 2-Oxo-5-methyl-cis-muconate (R05389, EC 5.3.2.6). Catalysed by 4-oxalocrotonate tautomerase: xylH.
  4-Methylbenzyl alcohol => p-Tolualdehyde. 4-Methylbenzyl alcohol + NAD+ <=> p-Tolualdehyde + NADH + H+ (R05282, EC 1.1.1.90). Catalysed by aryl-alcohol dehydrogenase: adh1 (LBUCD034_0155), LBUCD034_0872, adhC (LBUCD034_2003).
  2-Methylbenzyl alcohol => 2-Methylbenzaldehyde. 2-Methylbenzyl alcohol + NAD+ <=> 2-Methylbenzaldehyde + NADH + H+ (R05348, EC 1.1.1.90). Catalysed by aryl-alcohol dehydrogenase: adh1, LBUCD034_0872, adhC.
  3-Methylbenzyl alcohol => 3-Methylbenzaldehyde. 3-Methylbenzyl alcohol + NAD+ <=> 3-Methylbenzaldehyde + NADH + H+ (R05347, EC 1.1.1.90). Catalysed by aryl-alcohol dehydrogenase: adh1, LBUCD034_0872, adhC.
  Benzyl alcohol => Benzaldehyde. Benzyl alcohol + NAD+ <=> Benzaldehyde + NADH + H+ (R01763, EC 1.1.1.90). Catalysed by aryl-alcohol dehydrogenase: adh1, LBUCD034_0872, adhC.
  2-Carboxy-2,5-dihydro-5-oxofuran-2-acetate => 2-Oxo-2,3-dihydrofuran-5-acetate. 2-Carboxy-2,5-dihydro-5-oxofuran-2-acetate <=> 2-Oxo-2,3-dihydrofuran-5-acetate + CO2 (R03470, EC 4.1.1.44). Catalysed by 4-carboxymuconolactone decarboxylase: LBUCD034_1863.
  1-Hydroxymethylnaphthalene => 1-Naphthaldehyde. 1-Hydroxymethylnaphthalene + NAD+ <=> 1-Naphthaldehyde + NADH + H+ (R06917, EC 1.1.1.1). Catalysed by acetaldehyde dehydrogenase / alcohol dehydrogenase: adhE; alcohol dehydrogenase, propanol-preferring: adhA (LBUCD034_1321), adh2 (LBUCD034_1453).
  (2-Naphthyl)methanol => 2-Naphthaldehyde. (2-Naphthyl)methanol + NAD+ <=> 2-Naphthaldehyde + NADH + H+ (R06927, EC 1.1.1.1). Catalysed by acetaldehyde dehydrogenase / alcohol dehydrogenase: adhE; alcohol dehydrogenase, propanol-preferring: adhA, adh2.
